. (ModelSEED/MicrobiomeNotebooks): Glyoxylate and dicarboxylate metabolism
Organism: Catenibacterium mitsuokai DSM 15897
7 reactions and 5 genes.
The model file names no subsystems; reactions are grouped by the subsystem or pathway that their identifiers have in BiGG, VMH, KEGG or MetaCyc, so a group may be only a fragment of its pathway.

- NAD + Glycerate <=> NADH + H+ + Tartronate semialdehyde in the cytosol. (R)-Glycerate:NAD+ oxidoreductase (EC 1.1.1.60), encoded by AMPCAI_01370.
- NADP + Glycerate <=> NADPH + H+ + Tartronate semialdehyde in the cytosol. (R)-Glycerate:NADP+ oxidoreductase (EC 1.1.1.60), encoded by AMPCAI_01370.
- Tartrate => H2O + Oxaloacetate in the cytosol. (R,R)-tartrate hydro-lyase (oxaloacetate-forming) (EC 4.2.1.32), encoded by AMPCAI_10735 and AMPCAI_10740.
- H2O + 2-Phosphoglycolate => Phosphate + Glycolate in the cytosol. 2-Phosphoglycolate phosphohydrolase (EC 3.1.3.18), encoded by AMPCAI_02380 or AMPCAI_04850.
- O2 + Glycolate => H2O2 + Glyoxalate in the cytosol. Glycolate:oxygen 2-oxidoreductase (EC 1.1.3.15), no gene assigned.
- 2 Glyoxalate + H+ => CO2 + Tartronate semialdehyde in the cytosol. glyoxylate carboxy-lyase (dimerizing; tartronate-semialdehyde-forming) (EC 4.1.1.47), no gene assigned.
- H2O + NAD + Glycolaldehyde => NADH + 2 H+ + Glycolate in the cytosol. glycolaldehyde:NAD+ oxidoreductase (EC 1.2.1.21), no gene assigned.

Genes: AMPCAI_01370, AMPCAI_10735, AMPCAI_10740, AMPCAI_02380, AMPCAI_04850